One subsystem of Path2Models BMID000000142123, a genome-scale metabolic model of Chlamydia trachomatis serovar D (strain D-LC): 1 reaction and 2 genes.
The model assigns no subsystems; reactions are grouped by the KEGG pathway of their KEGG reaction, so a group may be only a fragment of its pathway. Arrows are two-way because the pipeline did not curate directions.

1. D-glyceraldehyde-3-phosphate aldose-ketose-isomerase, EC 5.3.1.1
   glycerone phosphate ⇌ D-glyceraldehyde 3-phosphate  (intracellular)
   Genes: CTDLC_0328 or MetaCyc_GJU4_346_MONOMER

Genes: CTDLC_0328, MetaCyc_GJU4_346_MONOMER

Subsystem: Inositol phosphate metabolism